One subsystem of Model Exported from COBRA Toolbox (emilpaulitz/PCM), a genome-scale metabolic model of an organism or community that the file does not name: 6 reactions and 1 gene.

1. L-Leucine:2-oxoglutarate aminotransferase, EC 2.6.1.42
   alpha-Ketoglutarate, 2-Oxoglutarate + L-Leucine + 0.086095 prot_G00776 -> Glutamate + 4-Methyl-2-oxopentanoate  (chloroplast)
   Genes: ATJea_3G45270
   Rhea 18321, 18322; KEGG R01090; MetaNetX MNXR192685

2. L-Leucine:2-oxoglutarate aminotransferase (reversible), EC 2.6.1.42
   Glutamate + 4-Methyl-2-oxopentanoate + 0.148821 prot_G00776 -> alpha-Ketoglutarate, 2-Oxoglutarate + L-Leucine  (chloroplast)
   Genes: ATJea_3G45270
   Rhea 18321, 18322; KEGG R01090; MetaNetX MNXR192685

3. L-Valine:2-oxoglutarate aminotransferase, EC 2.6.1.42
   alpha-Ketoglutarate, 2-Oxoglutarate + L-Valine + 0.0846951 prot_G00776 -> Glutamate + 3-Methyl-2-oxobutanoate  (chloroplast)
   Genes: ATJea_3G45270
   Rhea 24813, 24814; KEGG R01214; MetaNetX MNXR96230

4. L-Valine:2-oxoglutarate aminotransferase (reversible), EC 2.6.1.42
   Glutamate + 3-Methyl-2-oxobutanoate + 0.0598707 prot_G00776 -> alpha-Ketoglutarate, 2-Oxoglutarate + L-Valine  (chloroplast)
   Genes: ATJea_3G45270
   Rhea 24813, 24814; KEGG R01214; MetaNetX MNXR96230

5. L-Isoleucine:2-oxoglutarate aminotransferase, EC 2.6.1.42
   alpha-Ketoglutarate, 2-Oxoglutarate + H+, proton + L-Isoleucine + 0.0598707 prot_G00776 -> Glutamate + (S)-3-Methyl-2-oxopentanoic acid  (chloroplast)
   Genes: ATJea_3G45270
   Rhea 24801, 24802; KEGG R02199; MetaNetX MNXR198610

6. L-Isoleucine:2-oxoglutarate aminotransferase (reversible), EC 2.6.1.42
   Glutamate + (S)-3-Methyl-2-oxopentanoic acid + 0.0598707 prot_G00776 -> alpha-Ketoglutarate, 2-Oxoglutarate + H+, proton + L-Isoleucine  (chloroplast)
   Genes: ATJea_3G45270
   Rhea 24801, 24802; KEGG R02199; MetaNetX MNXR198610

Subsystem: Valine, leucine and isoleucine degradation